Thiamine metabolism in Lacticaseibacillus rhamnosus
Subsystem of Lactobacillus rhamnosus strain Lrh47 (Tjmoutinho/Lactobacillus), a genome-scale metabolic model of Lacticaseibacillus rhamnosus. It holds 7 reactions and 9 genes.
The model file names no subsystems; reactions are grouped by the subsystem or pathway that their identifiers have in BiGG, VMH, KEGG or MetaCyc, so a group may be only a fragment of its pathway.

- ATP + Thiamin <-> AMP + TPP + H+ in the cytosol. ATP:thiamine diphosphotransferase (EC 2.7.6.2), encoded by 47715_._280_._peg_._2032.
- ATP + H+ + Thiamine phosphate <-> ADP + TPP in the cytosol. ATP:thiamin-phosphate phosphotransferase (EC 2.7.4.16), encoded by 47715_._280_._peg_._1419.
- H2O + Thiamin -> H+ + Toxopyrimidine + 4-Methyl-5--2-hydroxyethyl-thiazole in the cytosol. Thiamin hydrolase (EC 3.5.99.2), encoded by 47715_._280_._peg_._2362 or 47715_._280_._peg_._480.
- ATP + Toxopyrimidine <-> ADP + H+ + 4-Amino-5-phosphomethyl-2-methylpyrimidine in the cytosol. ATP:4-amino-5-hydroxymethyl-2-methylpyrimidine 5-phosphotransferase (EC 2.7.1.49), encoded by 47715_._280_._peg_._2367 or 47715_._280_._peg_._2673.
- ATP + H+ + 4-Amino-5-phosphomethyl-2-methylpyrimidine <-> ADP + 4-Amino-2-methyl-5-diphosphomethylpyrimidine in the cytosol. ATP:4-amino-2-methyl-5-phosphomethylpyrimidine phosphotransferase (EC 2.7.4.7), encoded by 47715_._280_._peg_._2367 or 47715_._280_._peg_._2673.
- 4-Methyl-5--2-phosphoethyl-thiazole + 4-Amino-2-methyl-5-diphosphomethylpyrimidine <-> PPi + Thiamine phosphate in the cytosol. 2-methyl-4-amino-5-hydroxymethylpyrimidine-diphosphate:4-methyl-5-(2-phosphoethyl)-thiazole 2-methyl-4-aminopyridine-5-methenyltransferase (EC 2.5.1.3), encoded by 47715_._280_._peg_._2366.
- ATP + 4-Methyl-5--2-hydroxyethyl-thiazole <-> ADP + H+ + 4-Methyl-5--2-phosphoethyl-thiazole in the cytosol. ATP:4-methyl-5-(2-hydroxyethyl)-thiazole 2-phosphotransferase (EC 2.7.1.50), encoded by 47715_._280_._peg_._2364 or 47715_._280_._peg_._2365.